Metabolic pathways - Corynebacterium imitans (part 1 of 5)
KEGG pathway cii01100
Organism: Corynebacterium imitans (Prokaryotes > Bacteria > Actinomycetota > Corynebacterium)
Derived from the reference map by orthology, which does not show that the pathway is active here.
Only part of this genome's gene assignments is listed here.
Class: Pathway map

## Fatty acid biosynthesis, elongation (module M00083, complete in this genome)
1) Acetyl-[acyl-carrier protein] + Malonyl-[acyl-carrier protein] <=> Acetoacetyl-[acp]. Acetyl-[acyl-carrier protein] + Malonyl-[acyl-carrier protein] <=> Acetoacetyl-[acp] + CO2 + Acyl-carrier protein (R04355, EC 2.3.1.-). Catalysed by fatty acid synthase, bacteria type: CIMIT_02655.
2) Acetoacetyl-[acp] <=> (3R)-3-Hydroxybutanoyl-[acyl-carrier protein]. (3R)-3-Hydroxybutanoyl-[acyl-carrier protein] + NADP+ <=> Acetoacetyl-[acp] + NADPH + H+ (R04533, EC 2.3.1.-). Catalysed by fatty acid synthase, bacteria type: CIMIT_02655.
3) (3R)-3-Hydroxybutanoyl-[acyl-carrier protein] <=> But-2-enoyl-[acyl-carrier protein]. (3R)-3-Hydroxybutanoyl-[acyl-carrier protein] <=> But-2-enoyl-[acyl-carrier protein] + H2O (R04428, EC 2.3.1.-). Catalysed by fatty acid synthase, bacteria type: CIMIT_02655.
4) But-2-enoyl-[acyl-carrier protein] <=> Butyryl-[acp]. Butyryl-[acp] + NAD+ <=> But-2-enoyl-[acyl-carrier protein] + NADH + H+ (R04429, EC 2.3.1.-). Catalysed by fatty acid synthase, bacteria type: CIMIT_02655.
5) Butyryl-[acp] + Malonyl-[acyl-carrier protein] <=> 3-Oxohexanoyl-[acp]. Butyryl-[acp] + Malonyl-[acyl-carrier protein] <=> 3-Oxohexanoyl-[acp] + CO2 + Acyl-carrier protein (R04952, EC 2.3.1.-). Catalysed by fatty acid synthase, bacteria type: CIMIT_02655.
6) 3-Oxohexanoyl-[acp] <=> (3R)-3-Hydroxyhexanoyl-[acyl-carrier protein]. (3R)-3-Hydroxyhexanoyl-[acyl-carrier protein] + NADP+ <=> 3-Oxohexanoyl-[acp] + NADPH + H+ (R04953, EC 2.3.1.-). Catalysed by fatty acid synthase, bacteria type: CIMIT_02655.
7) (3R)-3-Hydroxyhexanoyl-[acyl-carrier protein] <=> trans-Hex-2-enoyl-[acp]. (3R)-3-Hydroxyhexanoyl-[acyl-carrier protein] <=> trans-Hex-2-enoyl-[acp] + H2O (R04954, EC 2.3.1.-). Catalysed by fatty acid synthase, bacteria type: CIMIT_02655.
8) trans-Hex-2-enoyl-[acp] <=> Hexanoyl-[acp]. Hexanoyl-[acp] + NAD+ <=> trans-Hex-2-enoyl-[acp] + NADH + H+ (R04955, EC 2.3.1.-). Catalysed by fatty acid synthase, bacteria type: CIMIT_02655.
9) Hexanoyl-[acp] + Malonyl-[acyl-carrier protein] <=> 3-Oxooctanoyl-[acp]. Hexanoyl-[acp] + Malonyl-[acyl-carrier protein] <=> 3-Oxooctanoyl-[acp] + CO2 + Acyl-carrier protein (R04957, EC 2.3.1.-). Catalysed by fatty acid synthase, bacteria type: CIMIT_02655.
10) 3-Oxooctanoyl-[acp] <=> (3R)-3-Hydroxyoctanoyl-[acyl-carrier protein]. (3R)-3-Hydroxyoctanoyl-[acyl-carrier protein] + NADP+ <=> 3-Oxooctanoyl-[acp] + NADPH + H+ (R04536, EC 2.3.1.-). Catalysed by fatty acid synthase, bacteria type: CIMIT_02655.
11) (3R)-3-Hydroxyoctanoyl-[acyl-carrier protein] <=> trans-Oct-2-enoyl-[acp]. (3R)-3-Hydroxyoctanoyl-[acyl-carrier protein] <=> trans-Oct-2-enoyl-[acp] + H2O (R04537, EC 2.3.1.-). Catalysed by fatty acid synthase, bacteria type: CIMIT_02655.
12) trans-Oct-2-enoyl-[acp] <=> Octanoyl-[acp]. Octanoyl-[acp] + NAD+ <=> trans-Oct-2-enoyl-[acp] + NADH + H+ (R04958, EC 2.3.1.-). Catalysed by fatty acid synthase, bacteria type: CIMIT_02655.
13) Octanoyl-[acp] + Malonyl-[acyl-carrier protein] <=> 3-Oxodecanoyl-[acp]. Octanoyl-[acp] + Malonyl-[acyl-carrier protein] <=> 3-Oxodecanoyl-[acp] + CO2 + Acyl-carrier protein (R04960, EC 2.3.1.-). Catalysed by fatty acid synthase, bacteria type: CIMIT_02655.
14) 3-Oxodecanoyl-[acp] <=> (3R)-3-Hydroxydecanoyl-[acyl-carrier protein]. (3R)-3-Hydroxydecanoyl-[acyl-carrier protein] + NADP+ <=> 3-Oxodecanoyl-[acp] + NADPH (R04534, EC 2.3.1.-). Catalysed by fatty acid synthase, bacteria type: CIMIT_02655.
15) (3R)-3-Hydroxydecanoyl-[acyl-carrier protein] <=> trans-Dec-2-enoyl-[acp]. (3R)-3-Hydroxydecanoyl-[acyl-carrier protein] <=> trans-Dec-2-enoyl-[acp] + H2O (R04535, EC 2.3.1.-). Catalysed by fatty acid synthase, bacteria type: CIMIT_02655.
16) trans-Dec-2-enoyl-[acp] <=> Decanoyl-[acp]. Decanoyl-[acp] + NAD+ <=> trans-Dec-2-enoyl-[acp] + NADH + H+ (R04961, EC 2.3.1.-). Catalysed by fatty acid synthase, bacteria type: CIMIT_02655.
17) Decanoyl-[acp] + Malonyl-[acyl-carrier protein] <=> 3-Oxododecanoyl-[acp]. Decanoyl-[acp] + Malonyl-[acyl-carrier protein] <=> 3-Oxododecanoyl-[acp] + CO2 + Acyl-carrier protein (R04963, EC 2.3.1.-). Catalysed by fatty acid synthase, bacteria type: CIMIT_02655.
18) 3-Oxododecanoyl-[acp] <=> (3R)-3-Hydroxydodecanoyl-[acyl-carrier protein]. (3R)-3-Hydroxydodecanoyl-[acyl-carrier protein] + NADP+ <=> 3-Oxododecanoyl-[acp] + NADPH + H+ (R04964, EC 2.3.1.-). Catalysed by fatty acid synthase, bacteria type: CIMIT_02655.
19) (3R)-3-Hydroxydodecanoyl-[acyl-carrier protein] <=> trans-Dodec-2-enoyl-[acp]. (3R)-3-Hydroxydodecanoyl-[acyl-carrier protein] <=> trans-Dodec-2-enoyl-[acp] + H2O (R04965, EC 2.3.1.-). Catalysed by fatty acid synthase, bacteria type: CIMIT_02655.
20) trans-Dodec-2-enoyl-[acp] <=> Dodecanoyl-[acyl-carrier protein]. Dodecanoyl-[acyl-carrier protein] + NAD+ <=> trans-Dodec-2-enoyl-[acp] + NADH + H+ (R04724, EC 2.3.1.-). Catalysed by fatty acid synthase, bacteria type: CIMIT_02655.
21) Dodecanoyl-[acyl-carrier protein] + Malonyl-[acyl-carrier protein] <=> 3-Oxotetradecanoyl-[acp]. Dodecanoyl-[acyl-carrier protein] + Malonyl-[acyl-carrier protein] <=> 3-Oxotetradecanoyl-[acp] + CO2 + Acyl-carrier protein (R04726, EC 2.3.1.-). Catalysed by fatty acid synthase, bacteria type: CIMIT_02655.
22) 3-Oxotetradecanoyl-[acp] <=> (3R)-3-Hydroxytetradecanoyl-[acyl-carrier protein]. (3R)-3-Hydroxytetradecanoyl-[acyl-carrier protein] + NADP+ <=> 3-Oxotetradecanoyl-[acp] + NADPH + H+ (R04566, EC 2.3.1.-). Catalysed by fatty acid synthase, bacteria type: CIMIT_02655.
23) (3R)-3-Hydroxytetradecanoyl-[acyl-carrier protein] <=> trans-Tetradec-2-enoyl-[acp]. (3R)-3-Hydroxytetradecanoyl-[acyl-carrier protein] <=> trans-Tetradec-2-enoyl-[acp] + H2O (R04568, EC 2.3.1.-). Catalysed by fatty acid synthase, bacteria type: CIMIT_02655.
24) trans-Tetradec-2-enoyl-[acp] <=> Tetradecanoyl-[acp]. Tetradecanoyl-[acp] + NAD+ <=> trans-Tetradec-2-enoyl-[acp] + NADH + H+ (R04966, EC 2.3.1.-). Catalysed by fatty acid synthase, bacteria type: CIMIT_02655.
25) Tetradecanoyl-[acp] + Malonyl-[acyl-carrier protein] <=> 3-Oxohexadecanoyl-[acp]. Tetradecanoyl-[acp] + Malonyl-[acyl-carrier protein] <=> 3-Oxohexadecanoyl-[acp] + CO2 + Acyl-carrier protein (R04968, EC 2.3.1.-). Catalysed by fatty acid synthase, bacteria type: CIMIT_02655.
26) 3-Oxohexadecanoyl-[acp] <=> (3R)-3-Hydroxypalmitoyl-[acyl-carrier protein]. (3R)-3-Hydroxypalmitoyl-[acyl-carrier protein] + NADP+ <=> 3-Oxohexadecanoyl-[acp] + NADPH + H+ (R04543, EC 2.3.1.-). Catalysed by fatty acid synthase, bacteria type: CIMIT_02655.
27) (3R)-3-Hydroxypalmitoyl-[acyl-carrier protein] <=> trans-Hexadec-2-enoyl-[acp]. (3R)-3-Hydroxypalmitoyl-[acyl-carrier protein] <=> trans-Hexadec-2-enoyl-[acp] + H2O (R04544, EC 2.3.1.-). Catalysed by fatty acid synthase, bacteria type: CIMIT_02655.
28) trans-Hexadec-2-enoyl-[acp] <=> Hexadecanoyl-[acp]. Hexadecanoyl-[acp] + NAD+ <=> trans-Hexadec-2-enoyl-[acp] + NADH + H+ (R04969, EC 2.3.1.-). Catalysed by fatty acid synthase, bacteria type: CIMIT_02655.

## Citrate cycle (TCA cycle, Krebs cycle) (module M00009, complete in this genome)
1) Acetyl-CoA + Oxaloacetate <=> Citrate. Citrate + CoA <=> Acetyl-CoA + H2O + Oxaloacetate (R00351, EC 2.3.3.1, 2.3.3.5). Catalysed by citrate synthase: CIMIT_03310; 2-methylcitrate synthase: CIMIT_02540.
2) Citrate <=> Isocitrate. Citrate <=> cis-Aconitate + H2O (R01325, EC 4.2.1.3). Catalysed by aconitate hydratase A / 2-methylisocitrate dehydratase: acnA (CIMIT_06530). Then: Isocitrate <=> cis-Aconitate + H2O (R01900, EC 4.2.1.3). Catalysed by aconitate hydratase A / 2-methylisocitrate dehydratase: acnA. Alternatively: Citrate <=> Isocitrate (R01324, EC 4.2.1.3). Catalysed by aconitate hydratase A / 2-methylisocitrate dehydratase: acnA.
3) Isocitrate <=> 2-Oxoglutarate. Isocitrate + NADP+ <=> Oxalosuccinate + NADPH + H+ (R01899, EC 1.1.1.42). Catalysed by isocitrate dehydrogenase: CIMIT_02445. Then: Oxalosuccinate <=> 2-Oxoglutarate + CO2 (R00268, EC 1.1.1.42). Catalysed by isocitrate dehydrogenase: CIMIT_02445. Alternatively: Isocitrate + NADP+ <=> 2-Oxoglutarate + CO2 + NADPH + H+ (R00267, EC 1.1.1.42). Catalysed by isocitrate dehydrogenase: CIMIT_02445.
4) 2-Oxoglutarate + Enzyme N6-(lipoyl)lysine => [Dihydrolipoyllysine-residue succinyltransferase] S-succinyldihydrolipoyllysine. 2-Oxoglutarate + Thiamin diphosphate <=> 3-Carboxy-1-hydroxypropyl-ThPP + CO2 (R00621, EC 1.2.4.2). Catalysed by multifunctional 2-oxoglutarate metabolism enzyme: kgd (CIMIT_04625). Then: 3-Carboxy-1-hydroxypropyl-ThPP + Enzyme N6-(lipoyl)lysine <=> [Dihydrolipoyllysine-residue succinyltransferase] S-succinyldihydrolipoyllysine + Thiamin diphosphate (R03316, EC 1.2.4.2). Catalysed by multifunctional 2-oxoglutarate metabolism enzyme: kgd. Alternatively: 2-Oxoglutarate + Enzyme N6-(lipoyl)lysine <=> [Dihydrolipoyllysine-residue succinyltransferase] S-succinyldihydrolipoyllysine + CO2 (R01700, EC 1.2.4.2). Catalysed by multifunctional 2-oxoglutarate metabolism enzyme: kgd.
5) [Dihydrolipoyllysine-residue succinyltransferase] S-succinyldihydrolipoyllysine => Succinyl-CoA + Enzyme N6-(dihydrolipoyl)lysine. Succinyl-CoA + Enzyme N6-(dihydrolipoyl)lysine <=> CoA + [Dihydrolipoyllysine-residue succinyltransferase] S-succinyldihydrolipoyllysine (R02570, EC 2.3.1.61). Catalysed by multifunctional 2-oxoglutarate metabolism enzyme: kgd.
6) Enzyme N6-(dihydrolipoyl)lysine <=> Enzyme N6-(lipoyl)lysine. Enzyme N6-(dihydrolipoyl)lysine + NAD+ <=> Enzyme N6-(lipoyl)lysine + NADH + H+ (R07618, EC 1.8.1.4). Catalysed by dihydrolipoyl dehydrogenase: CIMIT_01195.
7) Succinyl-CoA <=> Succinate. Succinyl-CoA + Acetate <=> Acetyl-CoA + Succinate (R10343, EC 2.8.3.18). Catalysed by succinyl-CoA:acetate CoA-transferase: CIMIT_09925.
8) Succinate <=> Fumarate. Quinone + Succinate <=> Hydroquinone + Fumarate (R02164, EC 1.3.5.1). Catalysed by succinate dehydrogenase flavoprotein subunit: sdhA (CIMIT_01205); succinate dehydrogenase iron-sulfur subunit: CIMIT_01210; succinate dehydrogenase cytochrome b subunit: CIMIT_01200.
9) Fumarate <=> (S)-Malate. (S)-Malate <=> Fumarate + H2O (R01082, EC 4.2.1.2). Catalysed by fumarate hydratase, class II: aspA (CIMIT_04035).
10) (S)-Malate <=> Oxaloacetate. (S)-Malate + NAD+ <=> Oxaloacetate + NADH + H+ (R00342, EC 1.1.1.37). Catalysed by malate dehydrogenase: CIMIT_09325. Alternatively: (S)-Malate + Quinone <=> Oxaloacetate + Hydroquinone (R00361, EC 1.1.5.4). Catalysed by malate dehydrogenase (quinone): CIMIT_07650.

## Valine/isoleucine biosynthesis, pyruvate => valine / 2-oxobutanoate => isoleucine (module M00019, complete in this genome)
1) Pyruvate <=> (S)-2-Acetolactate. (S)-2-Acetolactate + CO2 <=> 2 Pyruvate (R00226, EC 2.2.1.6). Catalysed by acetolactate synthase I/II/III large subunit: CIMIT_05270; acetolactate synthase I/III small subunit: CIMIT_05275.
2) (S)-2-Acetolactate <=> 3-Hydroxy-3-methyl-2-oxobutanoic acid (R05071, EC 1.1.1.86). Catalysed by ketol-acid reductoisomerase: CIMIT_05280.
3) 3-Hydroxy-3-methyl-2-oxobutanoic acid => (R)-2,3-Dihydroxy-3-methylbutanoate. (R)-2,3-Dihydroxy-3-methylbutanoate + NADP+ <=> 3-Hydroxy-3-methyl-2-oxobutanoic acid + NADPH + H+ (R04440, EC 1.1.1.86). Catalysed by ketol-acid reductoisomerase: CIMIT_05280.
* Alternative to steps 2-3: (S)-2-Acetolactate => (R)-2,3-Dihydroxy-3-methylbutanoate. (R)-2,3-Dihydroxy-3-methylbutanoate + NADP+ <=> (S)-2-Acetolactate + NADPH + H+ (R04439, EC 1.1.1.86). Catalysed by ketol-acid reductoisomerase: CIMIT_05280.
4) (R)-2,3-Dihydroxy-3-methylbutanoate <=> 3-Methyl-2-oxobutanoic acid. (R)-2,3-Dihydroxy-3-methylbutanoate <=> 3-Methyl-2-oxobutanoic acid + H2O (R04441, EC 4.2.1.9). Catalysed by dihydroxy-acid dehydratase: CIMIT_05250.
5) 3-Methyl-2-oxobutanoic acid <=> L-Valine. L-Valine + 2-Oxoglutarate <=> 3-Methyl-2-oxobutanoic acid + L-Glutamate (R01214, EC 2.6.1.42). Catalysed by branched-chain amino acid aminotransferase: CIMIT_08355.
6) New starting compound: 2-Oxobutanoate <=> (S)-2-Aceto-2-hydroxybutanoate. Pyruvate + 2-Oxobutanoate <=> (S)-2-Aceto-2-hydroxybutanoate + CO2 (R08648, EC 2.2.1.6). Catalysed by acetolactate synthase I/II/III large subunit: CIMIT_05270; acetolactate synthase I/III small subunit: CIMIT_05275.
7) (S)-2-Aceto-2-hydroxybutanoate <=> (R)-3-Hydroxy-3-methyl-2-oxopentanoate (R05069, EC 1.1.1.86). Catalysed by ketol-acid reductoisomerase: CIMIT_05280.
8) (R)-3-Hydroxy-3-methyl-2-oxopentanoate => (R)-2,3-Dihydroxy-3-methylpentanoate. (R)-2,3-Dihydroxy-3-methylpentanoate + NADP+ <=> (R)-3-Hydroxy-3-methyl-2-oxopentanoate + NADPH + H+ (R05068, EC 1.1.1.86). Catalysed by ketol-acid reductoisomerase: CIMIT_05280.
9) (R)-2,3-Dihydroxy-3-methylpentanoate <=> (S)-3-Methyl-2-oxopentanoic acid. (R)-2,3-Dihydroxy-3-methylpentanoate <=> (S)-3-Methyl-2-oxopentanoic acid + H2O (R05070, EC 4.2.1.9). Catalysed by dihydroxy-acid dehydratase: CIMIT_05250.
10) (S)-3-Methyl-2-oxopentanoic acid <=> L-Isoleucine. L-Isoleucine + 2-Oxoglutarate <=> (S)-3-Methyl-2-oxopentanoic acid + L-Glutamate (R02199, EC 2.6.1.42). Catalysed by branched-chain amino acid aminotransferase: CIMIT_08355.

## Glycolysis (Embden-Meyerhof pathway), glucose => pyruvate (module M00001, complete in this genome)
1) alpha-D-Glucose <=> alpha-D-Glucose 6-phosphate. ATP + alpha-D-Glucose <=> ADP + alpha-D-Glucose 6-phosphate (R01786, EC 2.7.1.2). Catalysed by glucokinase: CIMIT_08275. Alternatively: Polyphosphate + alpha-D-Glucose <=> Polyphosphate + alpha-D-Glucose 6-phosphate (R02189, EC 2.7.1.63). Catalysed by polyphosphate glucokinase: CIMIT_07180.
2) alpha-D-Glucose 6-phosphate <=> D-Fructose 6-phosphate (R13199, EC 5.3.1.9). Catalysed by glucose-6-phosphate isomerase: CIMIT_03410.
3) D-Fructose 6-phosphate <=> D-Fructose 1,6-bisphosphate. ATP + D-Fructose 6-phosphate <=> ADP + D-Fructose 1,6-bisphosphate (R00756, EC 2.7.1.11). Catalysed by ATP-dependent phosphofructokinase / diphosphate-dependent phosphofructokinase: CIMIT_05215.
4) D-Fructose 1,6-bisphosphate <=> Glycerone phosphate + D-Glyceraldehyde 3-phosphate (R01068, EC 4.1.2.13). Catalysed by fructose-bisphosphate aldolase, class II: CIMIT_10555.
5) Glycerone phosphate <=> D-Glyceraldehyde 3-phosphate. D-Glyceraldehyde 3-phosphate <=> Glycerone phosphate (R01015, EC 5.3.1.1). Catalysed by triosephosphate isomerase (TIM): CIMIT_06675.
6) D-Glyceraldehyde 3-phosphate <=> 3-Phospho-D-glyceroyl phosphate. D-Glyceraldehyde 3-phosphate + Orthophosphate + NAD+ <=> 3-Phospho-D-glyceroyl phosphate + NADH + H+ (R01061, EC 1.2.1.12). Catalysed by glyceraldehyde 3-phosphate dehydrogenase (phosphorylating): CIMIT_03720, CIMIT_06685.
7) 3-Phospho-D-glyceroyl phosphate <=> 3-Phospho-D-glycerate. ATP + 3-Phospho-D-glycerate <=> ADP + 3-Phospho-D-glyceroyl phosphate (R01512, EC 2.7.2.3). Catalysed by phosphoglycerate kinase: pgk (CIMIT_06680).
8) 3-Phospho-D-glycerate <=> 2-Phospho-D-glycerate. 2-Phospho-D-glycerate <=> 3-Phospho-D-glycerate (R01518, EC 5.4.2.11). Catalysed by 2,3-bisphosphoglycerate-dependent phosphoglycerate mutase: gpmA (CIMIT_01285).
9) 2-Phospho-D-glycerate <=> Phosphoenolpyruvate. 2-Phospho-D-glycerate <=> Phosphoenolpyruvate + H2O (R00658, EC 4.2.1.11). Catalysed by enolase 1/2/3: eno (CIMIT_08860).
10) Phosphoenolpyruvate <=> Pyruvate. ATP + Pyruvate <=> ADP + Phosphoenolpyruvate (R00200, EC 2.7.1.40). Catalysed by pyruvate kinase: CIMIT_07905.

## Histidine biosynthesis, PRPP => histidine (module M00026, complete in this genome)
1) 5-Phospho-alpha-D-ribose 1-diphosphate <=> 1-(5-Phospho-D-ribosyl)-ATP. 1-(5-Phospho-D-ribosyl)-ATP + Diphosphate <=> ATP + 5-Phospho-alpha-D-ribose 1-diphosphate (R01071, EC 2.4.2.17). Catalysed by ATP phosphoribosyltransferase: CIMIT_06430.
2) 1-(5-Phospho-D-ribosyl)-ATP <=> Phosphoribosyl-AMP. 1-(5-Phospho-D-ribosyl)-ATP + H2O <=> Phosphoribosyl-AMP + Diphosphate (R04035, EC 3.6.1.31). Catalysed by phosphoribosyl-ATP pyrophosphohydrolase: hisE (CIMIT_06435).
3) Phosphoribosyl-AMP <=> 5-(5-Phospho-D-ribosylaminoformimino)-1-(5-phosphoribosyl)-imidazole-4-carboxamide. Phosphoribosyl-AMP + H2O <=> 5-(5-Phospho-D-ribosylaminoformimino)-1-(5-phosphoribosyl)-imidazole-4-carboxamide (R04037, EC 3.5.4.19). Catalysed by phosphoribosyl-AMP cyclohydrolase: CIMIT_07925.
4) 5-(5-Phospho-D-ribosylaminoformimino)-1-(5-phosphoribosyl)-imidazole-4-carboxamide <=> N-(5'-Phospho-D-1'-ribulosylformimino)-5-amino-1-(5''-phospho-D-ribosyl)-4-imidazolecarboxamide (R04640, EC 5.3.1.16). Catalysed by phosphoribosyl isomerase A: CIMIT_07940.
5) N-(5'-Phospho-D-1'-ribulosylformimino)-5-amino-1-(5''-phospho-D-ribosyl)-4-imidazolecarboxamide <=> D-erythro-1-(Imidazol-4-yl)glycerol 3-phosphate. N-(5'-Phospho-D-1'-ribulosylformimino)-5-amino-1-(5''-phospho-D-ribosyl)-4-imidazolecarboxamide + L-Glutamine <=> D-erythro-1-(Imidazol-4-yl)glycerol 3-phosphate + 1-(5'-Phosphoribosyl)-5-amino-4-imidazolecarboxamide + L-Glutamate (R04558, EC 4.3.2.10). Catalysed by imidazole glycerol-phosphate synthase subunit HisF: CIMIT_07930; imidazole glycerol-phosphate synthase subunit HisH: CIMIT_07945.
6) D-erythro-1-(Imidazol-4-yl)glycerol 3-phosphate <=> 3-(Imidazol-4-yl)-2-oxopropyl phosphate. D-erythro-1-(Imidazol-4-yl)glycerol 3-phosphate <=> 3-(Imidazol-4-yl)-2-oxopropyl phosphate + H2O (R03457, EC 4.2.1.19). Catalysed by imidazoleglycerol-phosphate dehydratase: CIMIT_07960.
7) 3-(Imidazol-4-yl)-2-oxopropyl phosphate <=> L-Histidinol phosphate. L-Histidinol phosphate + 2-Oxoglutarate <=> 3-(Imidazol-4-yl)-2-oxopropyl phosphate + L-Glutamate (R03243, EC 2.6.1.9). Catalysed by histidinol-phosphate aminotransferase: CIMIT_03855, CIMIT_07965.
8) L-Histidinol phosphate <=> L-Histidinol. L-Histidinol phosphate + H2O <=> L-Histidinol + Orthophosphate (R03013, EC 3.1.3.15). Catalysed by histidinol-phosphatase: CIMIT_03105.
9) L-Histidinol <=> L-Histidinal. L-Histidinol + NAD+ <=> L-Histidinal + NADH + H+ (R03012, EC 1.1.1.23). Catalysed by histidinol dehydrogenase: CIMIT_07970.
10) L-Histidinal <=> L-Histidine. L-Histidinal + H2O + NAD+ <=> L-Histidine + NADH + H+ (R01163, EC 1.1.1.23). Catalysed by histidinol dehydrogenase: CIMIT_07970.

## Gluconeogenesis, oxaloacetate => fructose-6P (module M00003, complete in this genome)
1) Oxaloacetate <=> Phosphoenolpyruvate. GTP + Oxaloacetate <=> GDP + Phosphoenolpyruvate + CO2 (R00431, EC 4.1.1.32). Catalysed by phosphoenolpyruvate carboxykinase (GTP): CIMIT_10905. Alternatively: ITP + Oxaloacetate <=> IDP + Phosphoenolpyruvate + CO2 (R00726, EC 4.1.1.32). Catalysed by phosphoenolpyruvate carboxykinase (GTP): CIMIT_10905.
2) Phosphoenolpyruvate <=> 2-Phospho-D-glycerate. Reaction R00658 (eno), as in step 9 of module M00001.
3) 2-Phospho-D-glycerate <=> 3-Phospho-D-glycerate. Reaction R01518 (gpmA), as in step 8 of module M00001.
4) 3-Phospho-D-glycerate <=> 3-Phospho-D-glyceroyl phosphate. Reaction R01512 (pgk), as in step 7 of module M00001.
5) 3-Phospho-D-glyceroyl phosphate <=> D-Glyceraldehyde 3-phosphate. Reaction R01061 (CIMIT_03720, CIMIT_06685), as in step 6 of module M00001.
6) D-Glyceraldehyde 3-phosphate <=> Glycerone phosphate. Reaction R01015 (CIMIT_06675), as in step 5 of module M00001.
7) Glycerone phosphate + D-Glyceraldehyde 3-phosphate <=> D-Fructose 1,6-bisphosphate. Reaction R01068 (CIMIT_10555), as in step 4 of module M00001.
8) D-Fructose 1,6-bisphosphate <=> D-Fructose 6-phosphate. D-Fructose 1,6-bisphosphate + H2O <=> D-Fructose 6-phosphate + Orthophosphate (R00762, EC 3.1.3.11). Catalysed by fructose-1,6-bisphosphatase II: glpX (CIMIT_04040).

## Methionine biosynthesis, aspartate => homoserine => methionine (module M00017, complete in this genome)
1) L-Aspartate <=> 4-Phospho-L-aspartate. ATP + L-Aspartate <=> ADP + 4-Phospho-L-aspartate (R00480, EC 2.7.2.4). Catalysed by aspartate kinase: CIMIT_00805.
2) 4-Phospho-L-aspartate <=> L-Aspartate 4-semialdehyde. L-Aspartate 4-semialdehyde + Orthophosphate + NADP+ <=> 4-Phospho-L-aspartate + NADPH + H+ (R02291, EC 1.2.1.11). Catalysed by aspartate-semialdehyde dehydrogenase: CIMIT_00810.
3) L-Aspartate 4-semialdehyde <=> L-Homoserine. L-Homoserine + NAD+ <=> L-Aspartate 4-semialdehyde + NADH + H+ (R01773, EC 1.1.1.3). Catalysed by homoserine dehydrogenase: CIMIT_04900. Alternatively: L-Homoserine + NADP+ <=> L-Aspartate 4-semialdehyde + NADPH + H+ (R01775, EC 1.1.1.3). Catalysed by homoserine dehydrogenase: CIMIT_04900.
4) L-Homoserine <=> O-Succinyl-L-homoserine. Succinyl-CoA + L-Homoserine <=> CoA + O-Succinyl-L-homoserine (R01777, EC 2.3.1.46). Catalysed by homoserine O-acetyltransferase/O-succinyltransferase: CIMIT_02395.
5) O-Succinyl-L-homoserine <=> L-Cystathionine. O-Succinyl-L-homoserine + L-Cysteine <=> L-Cystathionine + Succinate (R03260, EC 2.5.1.48). Catalysed by cystathionine gamma-synthase: CIMIT_09450.
6) From the product of step 3: L-Homoserine <=> O-Phospho-L-homoserine. ATP + L-Homoserine <=> ADP + O-Phospho-L-homoserine (R01771, EC 2.7.1.39). Catalysed by homoserine kinase: CIMIT_04905.
7) O-Phospho-L-homoserine <=> L-Cystathionine. Reaction R13363.
8) L-Cystathionine <=> L-Homocysteine. L-Cystathionine + H2O <=> L-Homocysteine + Ammonia + Pyruvate (R01286, EC 4.4.1.13). Catalysed by cysteine-S-conjugate beta-lyase: CIMIT_09100.
9) L-Homocysteine <=> L-Methionine. 5-Methyltetrahydropteroyltri-L-glutamate + L-Homocysteine <=> Tetrahydropteroyltri-L-glutamate + L-Methionine (R04405, EC 2.1.1.14). Catalysed by 5-methyltetrahydropteroyltriglutamate--homocysteine methyltransferase: CIMIT_00135.

## Heme biosynthesis, bacteria, glutamyl-tRNA => coproporphyrin III => heme (module M00926, complete in this genome)
1) L-Glutamyl-tRNA(Glu) <=> (S)-4-Amino-5-oxopentanoate. L-Glutamyl-tRNA(Glu) + NADPH + H+ <=> (S)-4-Amino-5-oxopentanoate + tRNA(Glu) + NADP+ (R04109, EC 1.2.1.70). Catalysed by glutamyl-tRNA reductase: CIMIT_01340.
2) (S)-4-Amino-5-oxopentanoate <=> 5-Aminolevulinate. 5-Aminolevulinate <=> (S)-4-Amino-5-oxopentanoate (R02272, EC 5.4.3.8). Catalysed by glutamate-1-semialdehyde 2,1-aminomutase: CIMIT_01400.
3) 5-Aminolevulinate <=> Porphobilinogen. 2 5-Aminolevulinate <=> Porphobilinogen + 2 H2O (R00036, EC 4.2.1.24). Catalysed by porphobilinogen synthase: CIMIT_01355.
4) Porphobilinogen <=> Hydroxymethylbilane. 4 Porphobilinogen + H2O <=> Hydroxymethylbilane + 4 Ammonia (R00084, EC 2.5.1.61). Catalysed by hydroxymethylbilane synthase: CIMIT_01345.
5) Hydroxymethylbilane <=> Uroporphyrinogen III. Hydroxymethylbilane <=> Uroporphyrinogen III + H2O (R03165, EC 4.2.1.75). Catalysed by uroporphyrinogen III methyltransferase / synthase: CIMIT_01350.
6) Uroporphyrinogen III <=> Coproporphyrinogen III. Uroporphyrinogen III <=> Coproporphyrinogen III + 4 CO2 (R03197, EC 4.1.1.37). Catalysed by uroporphyrinogen decarboxylase: CIMIT_01375.
7) Coproporphyrinogen III <=> Coproporphyrin III. Coproporphyrinogen III + 3 Oxygen <=> Coproporphyrin III + 3 Hydrogen peroxide (R04178, EC 1.3.3.15). Catalysed by protoporphyrinogen/coproporphyrinogen III oxidase: CIMIT_01380.
8) Coproporphyrin III <=> Fe-coproporphyrin III. Fe-coproporphyrin III + 2 H+ <=> Coproporphyrin III + Fe2+ (R11329, EC 4.99.1.9). Catalysed by protoporphyrin/coproporphyrin ferrochelatase: CIMIT_06515.
9) Fe-coproporphyrin III <=> Heme. Fe-coproporphyrin III + 2 Hydrogen peroxide <=> Heme + 2 CO2 + 4 H2O (R11522, EC 1.3.98.5). Catalysed by hydrogen peroxide-dependent heme synthase: CIMIT_07120.

## Deoxyribonucleotide biosynthesis, ADP/GDP/CDP/UDP => dATP/dGTP/dCTP/dUTP (module M00053, complete in this genome)
1) ADP <=> dADP. dADP + Thioredoxin disulfide + H2O <=> Thioredoxin + ADP (R02017, EC 1.17.4.1). Catalysed by ribonucleoside-diphosphate reductase alpha chain: CIMIT_09670; ribonucleoside-diphosphate reductase beta chain: CIMIT_09660.
2) dADP <=> dATP. ATP + dADP <=> ADP + dATP (R01137, EC 2.7.4.6). Catalysed by nucleoside-diphosphate kinase: CIMIT_09290.
3) New starting compound: GDP <=> dGDP. dGDP + Thioredoxin disulfide + H2O <=> GDP + Thioredoxin (R02019, EC 1.17.4.1). Catalysed by ribonucleoside-diphosphate reductase alpha chain: CIMIT_09670; ribonucleoside-diphosphate reductase beta chain: CIMIT_09660.
4) dGDP <=> dGTP. ATP + dGDP <=> ADP + dGTP (R01857, EC 2.7.4.6). Catalysed by nucleoside-diphosphate kinase: CIMIT_09290.
5) New starting compound: CDP <=> dCDP. dCDP + Thioredoxin disulfide + H2O <=> Thioredoxin + CDP (R02024, EC 1.17.4.1). Catalysed by ribonucleoside-diphosphate reductase alpha chain: CIMIT_09670; ribonucleoside-diphosphate reductase beta chain: CIMIT_09660.
6) dCDP <=> dCTP. ATP + dCDP <=> ADP + dCTP (R02326, EC 2.7.4.6). Catalysed by nucleoside-diphosphate kinase: CIMIT_09290.
7) New starting compound: UDP <=> dUDP. dUDP + Thioredoxin disulfide + H2O <=> Thioredoxin + UDP (R02018, EC 1.17.4.1). Catalysed by ribonucleoside-diphosphate reductase alpha chain: CIMIT_09670; ribonucleoside-diphosphate reductase beta chain: CIMIT_09660.
8) dUDP <=> dUTP. ATP + dUDP <=> ADP + dUTP (R02331, EC 2.7.4.6). Catalysed by nucleoside-diphosphate kinase: CIMIT_09290.

## Methylcitrate cycle (module M00982, complete in this genome)
1) Oxaloacetate + Propanoyl-CoA <=> 2-Methylcitrate. 2-Methylcitrate + CoA <=> Propanoyl-CoA + Oxaloacetate + H2O (R00931, EC 2.3.3.5). Catalysed by 2-methylcitrate synthase: CIMIT_02540.
2) 2-Methylcitrate <=> 2-Methyl-trans-aconitate. Reaction R11263.
3) 2-Methyl-trans-aconitate <=> (Z)-But-2-ene-1,2,3-tricarboxylate. Reaction R11264.
* Alternative to steps 2-3: 2-Methylcitrate <=> (Z)-But-2-ene-1,2,3-tricarboxylate. 2-Methylcitrate <=> (Z)-But-2-ene-1,2,3-tricarboxylate + H2O (R04424, EC 4.2.1.79). Catalysed by 2-methylcitrate dehydratase: CIMIT_02530.
4) (Z)-But-2-ene-1,2,3-tricarboxylate <=> (2S,3R)-3-Hydroxybutane-1,2,3-tricarboxylate. (2S,3R)-3-Hydroxybutane-1,2,3-tricarboxylate <=> (Z)-But-2-ene-1,2,3-tricarboxylate + H2O (R04425, EC 4.2.1.99). Catalysed by aconitate hydratase A / 2-methylisocitrate dehydratase: acnA.
5) (2S,3R)-3-Hydroxybutane-1,2,3-tricarboxylate <=> Succinate. (2S,3R)-3-Hydroxybutane-1,2,3-tricarboxylate <=> Pyruvate + Succinate (R00409, EC 4.1.3.30). Catalysed by methylisocitrate lyase: CIMIT_02535.
6) Succinate <=> Fumarate. Reaction R02164 (sdhA, CIMIT_01210, CIMIT_01200), as in step 8 of module M00009.
7) Fumarate <=> (S)-Malate. Reaction R01082 (aspA), as in step 9 of module M00009.
8) (S)-Malate <=> Oxaloacetate. Reaction R00342 (CIMIT_09325), as in step 10 of module M00009. Alternatively: Reaction R00361 (CIMIT_07650), as in step 10 of module M00009.

## Pyrimidine deoxyribonucleotide biosynthesis, UDP => dTTP (module M00938, complete in this genome)
1) UDP <=> dUDP. Reaction R02018 (CIMIT_09670, CIMIT_09660), as in step 7 of module M00053.
2) dUDP <=> dUTP. Reaction R02331 (CIMIT_09290), as in step 8 of module M00053.
3) dUTP <=> dUMP. dUTP + H2O <=> dUMP + Diphosphate (R02100, EC 3.6.1.23). Catalysed by dUTP diphosphatase: CIMIT_07150.
4) dUMP <=> dTMP. dUMP + 5,10-Methylenetetrahydrofolate <=> Dihydrofolate + dTMP (R02101, EC 2.1.1.45). Catalysed by thymidylate synthase: CIMIT_03380. Alternatively: 5,10-Methylenetetrahydrofolate + dUMP + NADPH + H+ <=> Tetrahydrofolate + dTMP + NADP+ (R06613, EC 2.1.1.148). Catalysed by thymidylate synthase (FAD): CIMIT_07480.
5) dTMP <=> dTDP. ATP + dTMP <=> ADP + dTDP (R02094, EC 2.7.4.9). Catalysed by dTMP kinase: CIMIT_02835.
6) dTDP <=> dTTP. ATP + dTDP <=> ADP + dTTP (R02093, EC 2.7.4.6). Catalysed by nucleoside-diphosphate kinase: CIMIT_09290.

## UDP-MurNAc biosynthesis, Fru-6P => UDP-MurNAc (module M00995, complete in this genome)
1) D-Fructose 6-phosphate <=> D-Glucosamine 6-phosphate. L-Glutamine + D-Fructose 6-phosphate <=> L-Glutamate + D-Glucosamine 6-phosphate (R00768, EC 2.6.1.16). Catalysed by glutamine---fructose-6-phosphate transaminase (isomerizing): CIMIT_01865.
2) D-Glucosamine 6-phosphate <=> alpha-D-Glucosamine 1-phosphate. alpha-D-Glucosamine 1-phosphate <=> D-Glucosamine 6-phosphate (R02060, EC 5.4.2.10). Catalysed by phosphoglucosamine mutase: CIMIT_02135.
3) alpha-D-Glucosamine 1-phosphate <=> N-Acetyl-alpha-D-glucosamine 1-phosphate. Acetyl-CoA + alpha-D-Glucosamine 1-phosphate <=> CoA + N-Acetyl-alpha-D-glucosamine 1-phosphate (R05332, EC 2.3.1.157). Catalysed by bifunctional UDP-N-acetylglucosamine pyrophosphorylase / glucosamine-1-phosphate N-acetyltransferase: glmU (CIMIT_03870).
4) N-Acetyl-alpha-D-glucosamine 1-phosphate <=> UDP-N-acetyl-alpha-D-glucosamine. UTP + N-Acetyl-alpha-D-glucosamine 1-phosphate <=> Diphosphate + UDP-N-acetyl-alpha-D-glucosamine (R00416, EC 2.7.7.23). Catalysed by bifunctional UDP-N-acetylglucosamine pyrophosphorylase / glucosamine-1-phosphate N-acetyltransferase: glmU.
5) UDP-N-acetyl-alpha-D-glucosamine <=> UDP-N-acetyl-3-(1-carboxyvinyl)-D-glucosamine. Phosphoenolpyruvate + UDP-N-acetyl-alpha-D-glucosamine <=> UDP-N-acetyl-3-(1-carboxyvinyl)-D-glucosamine + Orthophosphate (R00660, EC 2.5.1.7). Catalysed by UDP-N-acetylglucosamine 1-carboxyvinyltransferase: CIMIT_09805.
6) UDP-N-acetyl-3-(1-carboxyvinyl)-D-glucosamine <=> UDP-N-acetylmuramate. UDP-N-acetylmuramate + NAD+ <=> UDP-N-acetyl-3-(1-carboxyvinyl)-D-glucosamine + NADH + H+ (R03191, EC 1.3.1.98). Catalysed by UDP-N-acetylmuramate dehydrogenase: murB (CIMIT_01255). Alternatively: UDP-N-acetylmuramate + NADP+ <=> UDP-N-acetyl-3-(1-carboxyvinyl)-D-glucosamine + NADPH + H+ (R03192, EC 1.3.1.98). Catalysed by UDP-N-acetylmuramate dehydrogenase: murB.

## Mycolic acid biosynthesis, meromycolic acid + alpha-carboxyacyl-CoA + trehalose => TMM => TDM/mAGP/GMM (module M00887, complete in this genome)
1) Very-long-chain acyl-CoA <=> Very-long-chain alpha-carboxyacyl-CoA. ATP + Very-long-chain acyl-CoA + HCO3- <=> ADP + Orthophosphate + Very-long-chain alpha-carboxyacyl-CoA (R13256, EC 6.4.1.-). Catalysed by acetyl-CoA/propionyl-CoA/long-chain acyl-CoA carboxylase, biotin carboxylase, biotin carboxyl carrier protein: CIMIT_02570; propionyl-CoA/long-chain acyl-CoA carboxylase carboxyl transferase subunit: CIMIT_02610, CIMIT_02660; acyl-CoA carboxylase epsilon subunit: CIMIT_02605.
2) New starting compound: Meromycolic acid <=> Meromycoloyl-[acp Pks13]. ATP + Meromycolic acid + Acyl-carrier protein <=> AMP + Diphosphate + Meromycoloyl-[acp Pks13] (R13274, EC 6.2.1.-). Catalysed by fatty acyl-AMP ligase FadD32: CIMIT_10965.
3) Meromycoloyl-[acp Pks13] + Very-long-chain alpha-carboxyacyl-CoA + alpha,alpha-Trehalose <=> Trehalose mycolic-beta-ketoester. Reaction R13275.
4) Trehalose mycolic-beta-ketoester <=> Trehalose monomycolate. Trehalose monomycolate + NADP+ <=> Trehalose mycolic-beta-ketoester + NADPH + H+ (R13276). Catalysed by mycolic acid reductase: CIMIT_09510.
5) Trehalose monomycolate <=> Trehalose dimycolate. 2 Trehalose monomycolate <=> alpha,alpha-Trehalose + Trehalose dimycolate (R13277, EC 2.3.1.122). Catalysed by diacylglycerol O-acyltransferase / trehalose O-mycolyltransferase / mycolyltransferase Ag85: CIMIT_10985.
6) From the product of step 4: Trehalose monomycolate <=> mAGP. Trehalose monomycolate + AGP <=> alpha,alpha-Trehalose + mAGP (R13278, EC 2.3.1.-). Catalysed by diacylglycerol O-acyltransferase / trehalose O-mycolyltransferase / mycolyltransferase Ag85: CIMIT_10985.
7) From the product of step 4: Trehalose monomycolate + D-Glucose <=> Glucose monomycolate. Trehalose monomycolate + D-Glucose <=> alpha,alpha-Trehalose + Glucose monomycolate (R13280, EC 2.3.1.-). Catalysed by diacylglycerol O-acyltransferase / trehalose O-mycolyltransferase / mycolyltransferase Ag85: CIMIT_10985.

## Guanine ribonucleotide biosynthesis, IMP => GDP,GTP (module M00050, complete in this genome)
1) IMP <=> Xanthosine 5'-phosphate. IMP + NAD+ + H2O <=> Xanthosine 5'-phosphate + NADH + H+ (R01130, EC 1.1.1.205). Catalysed by IMP dehydrogenase: CIMIT_02230, CIMIT_02235.
2) Xanthosine 5'-phosphate <=> GMP. ATP + Xanthosine 5'-phosphate + Ammonia <=> AMP + Diphosphate + GMP (R01230, EC 6.3.5.2). Catalysed by GMP synthase (glutamine-hydrolysing): CIMIT_02250, CIMIT_06540. Alternatively: ATP + Xanthosine 5'-phosphate + L-Glutamine + H2O <=> AMP + Diphosphate + GMP + L-Glutamate (R01231, EC 6.3.5.2). Catalysed by GMP synthase (glutamine-hydrolysing): CIMIT_02250, CIMIT_06540.
3) GMP <=> GDP. ATP + GMP <=> ADP + GDP (R00332, EC 2.7.4.8). Catalysed by guanylate kinase: CIMIT_06780.
4) GDP <=> GTP. ATP + GDP <=> ADP + GTP (R00330, EC 2.7.4.6). Catalysed by nucleoside-diphosphate kinase: CIMIT_09290.

## Pentose phosphate pathway, non-oxidative phase, fructose-6P => ribose-5P (module M00007, complete in this genome)
1) D-Fructose 6-phosphate + D-Glyceraldehyde 3-phosphate <=> D-Erythrose 4-phosphate + D-Xylulose 5-phosphate (R01067, EC 2.2.1.1). Catalysed by transketolase: CIMIT_06650.
